Microbial metabolism in diverse environments - Pieris rapae (cabbage white)
KEGG pathway prap01120
Organism: Pieris rapae (cabbage white) (Eukaryotes > Animals > Insects > Lepidoptera)
Derived from the reference map by orthology, which does not show that the pathway is active here.
Class: Pathway map

Pentose phosphate pathway (Pentose phosphate cycle) (module M00004, complete in this genome)
1) beta-D-Glucose 6-phosphate <=> D-Glucono-1,5-lactone 6-phosphate. beta-D-Glucose 6-phosphate + NADP+ <=> D-Glucono-1,5-lactone 6-phosphate + NADPH + H+ (R02736, EC 1.1.1.363, 1.1.1.49). Catalysed by glucose-6-phosphate 1-dehydrogenase: Zw (110998747). Alternatively: beta-D-Glucose 6-phosphate + NAD+ <=> D-Glucono-1,5-lactone 6-phosphate + NADH + H+ (R10907, EC 1.1.1.363). Catalysed by glucose-6-phosphate 1-dehydrogenase: Zw.
2) D-Glucono-1,5-lactone 6-phosphate <=> 6-Phospho-D-gluconate. D-Glucono-1,5-lactone 6-phosphate + H2O <=> 6-Phospho-D-gluconate (R02035, EC 3.1.1.31). Catalysed by 6-phosphogluconolactonase: 6pgl (110995091).
3) 6-Phospho-D-gluconate <=> D-Ribulose 5-phosphate. 6-Phospho-D-gluconate + NADP+ <=> D-Ribulose 5-phosphate + CO2 + NADPH + H+ (R01528, EC 1.1.1.44). Catalysed by 6-phosphogluconate dehydrogenase: 110996324, 110999278. Alternatively: 6-Phospho-D-gluconate + NAD+ <=> D-Ribulose 5-phosphate + CO2 + NADH + H+ (R10221, EC 1.1.1.343). Catalysed by 6-phosphogluconate dehydrogenase: 110996324, 110999278.
4) D-Ribulose 5-phosphate <=> D-Xylulose 5-phosphate (R01529, EC 5.1.3.1). Catalysed by ribulose-phosphate 3-epimerase: Rpe (110999474).
5) From the product of step 3: D-Ribulose 5-phosphate <=> D-Ribose 5-phosphate. D-Ribose 5-phosphate <=> D-Ribulose 5-phosphate (R01056, EC 5.3.1.6). Catalysed by ribose 5-phosphate isomerase A: Rpi (110998525).
6) D-Ribose 5-phosphate + D-Xylulose 5-phosphate <=> Sedoheptulose 7-phosphate + D-Glyceraldehyde 3-phosphate. Sedoheptulose 7-phosphate + D-Glyceraldehyde 3-phosphate <=> D-Ribose 5-phosphate + D-Xylulose 5-phosphate (R01641, EC 2.2.1.1). Catalysed by transketolase: 110995723.
7) Sedoheptulose 7-phosphate + D-Glyceraldehyde 3-phosphate <=> D-Erythrose 4-phosphate + D-Fructose 6-phosphate (R08575, EC 2.2.1.2). Catalysed by transaldolase: Taldo (110992869).
8) D-Erythrose 4-phosphate + D-Xylulose 5-phosphate <=> D-Fructose 6-phosphate + D-Glyceraldehyde 3-phosphate. D-Fructose 6-phosphate + D-Glyceraldehyde 3-phosphate <=> D-Erythrose 4-phosphate + D-Xylulose 5-phosphate (R01067, EC 2.2.1.1). Catalysed by transketolase: 110995723.
9) D-Fructose 6-phosphate <=> alpha-D-Glucose 6-phosphate. alpha-D-Glucose 6-phosphate <=> D-Fructose 6-phosphate (R13199, EC 5.3.1.9). Catalysed by glucose-6-phosphate isomerase: Pgi (110996817).
10) alpha-D-Glucose 6-phosphate <=> beta-D-Glucose 6-phosphate (R02739, EC 5.1.3.15, 5.3.1.9). Catalysed by glucose-6-phosphate 1-epimerase: 110995565; glucose-6-phosphate isomerase: Pgi.

Reductive pentose phosphate cycle (Calvin cycle) (module M00165, partly present)
1) CO2 + D-Ribulose 1,5-bisphosphate <=> 3-Phospho-D-glycerate. Reaction R00024. No gene is listed for this step.
2) 3-Phospho-D-glycerate <=> 3-Phospho-D-glyceroyl phosphate. ATP + 3-Phospho-D-glycerate <=> ADP + 3-Phospho-D-glyceroyl phosphate (R01512, EC 2.7.2.3). Catalysed by phosphoglycerate kinase: Pgk (111004303).
3) 3-Phospho-D-glyceroyl phosphate <=> D-Glyceraldehyde 3-phosphate. D-Glyceraldehyde 3-phosphate + Orthophosphate + NAD+ <=> 3-Phospho-D-glyceroyl phosphate + NADH + H+ (R01061, EC 1.2.1.12). Catalysed by glyceraldehyde 3-phosphate dehydrogenase (phosphorylating): 110997728.
4) D-Glyceraldehyde 3-phosphate <=> Glycerone phosphate (R01015, EC 5.3.1.1). Catalysed by triosephosphate isomerase (TIM): Tpi (111000899).
5) D-Glyceraldehyde 3-phosphate + Glycerone phosphate <=> D-Fructose 1,6-bisphosphate. D-Fructose 1,6-bisphosphate <=> Glycerone phosphate + D-Glyceraldehyde 3-phosphate (R01068, EC 4.1.2.13). Catalysed by fructose-bisphosphate aldolase, class I: Ald1 (110993173), 111004324.
6) D-Fructose 1,6-bisphosphate <=> D-Fructose 6-phosphate. D-Fructose 1,6-bisphosphate + H2O <=> D-Fructose 6-phosphate + Orthophosphate (R00762, EC 3.1.3.11). Catalysed by fructose-1,6-bisphosphatase I: fbp (111003194).
7) D-Fructose 6-phosphate + D-Glyceraldehyde 3-phosphate <=> D-Erythrose 4-phosphate + D-Xylulose 5-phosphate. Reaction R01067 (110995723), as in step 8 of module M00004.
8) D-Erythrose 4-phosphate + Glycerone phosphate <=> Sedoheptulose 1,7-bisphosphate. Sedoheptulose 1,7-bisphosphate <=> Glycerone phosphate + D-Erythrose 4-phosphate (R01829, EC 4.1.2.13). Catalysed by fructose-bisphosphate aldolase, class I: Ald1, 111004324.
9) From the product of step 7: D-Erythrose 4-phosphate + D-Fructose 6-phosphate <=> Sedoheptulose 7-phosphate + D-Glyceraldehyde 3-phosphate. Reaction R08575 (Taldo), as in step 7 of module M00004.
10) From the product of step 8: Sedoheptulose 1,7-bisphosphate <=> Sedoheptulose 7-phosphate. Reaction R01845. No gene is listed for this step.
11) Sedoheptulose 7-phosphate + D-Glyceraldehyde 3-phosphate <=> D-Ribose 5-phosphate + D-Xylulose 5-phosphate. Reaction R01641 (110995723), as in step 6 of module M00004.
12) D-Ribose 5-phosphate <=> D-Ribulose 5-phosphate. Reaction R01056 (Rpi), as in step 5 of module M00004.
13) From the product of step 11: D-Xylulose 5-phosphate <=> D-Ribulose 5-phosphate. Reaction R01529 (Rpe), as in step 4 of module M00004.
14) D-Ribulose 5-phosphate <=> D-Ribulose 1,5-bisphosphate. Reaction R01523. No gene is listed for this step.

Further reactions
- Acetyl-CoA <=> Malonyl-CoA. ATP + Acetyl-CoA + HCO3- <=> ADP + Orthophosphate + Malonyl-CoA (R00742, EC 6.4.1.2). Catalysed by acetyl-CoA carboxylase / biotin carboxylase 1: ACC (110994707).
- 3-Hydroxypropionyl-CoA <=> Propenoyl-CoA. 3-Hydroxypropionyl-CoA <=> Propenoyl-CoA + H2O (R03045, EC 4.2.1.17). Catalysed by enoyl-CoA hydratase: Echs1 (110994734); enoyl-CoA hydratase / long-chain 3-hydroxyacyl-CoA dehydrogenase: Mtpalpha (110999633).
- Succinate <=> Fumarate. Quinone + Succinate <=> Hydroquinone + Fumarate (R02164, EC 1.3.5.1). Catalysed by succinate dehydrogenase (ubiquinone) flavoprotein subunit: SdhA (111000336), 111003328; succinate dehydrogenase (ubiquinone) iron-sulfur subunit: 110997185, 111003618; succinate dehydrogenase (ubiquinone) cytochrome b560 subunit: 111001945, 111003366; succinate dehydrogenase (ubiquinone) membrane anchor subunit: SdhD (111001408).
- Fumarate <=> (S)-Malate. (S)-Malate <=> Fumarate + H2O (R01082, EC 4.2.1.2). Catalysed by fumarate hydratase, class II: 110997539.
- Crotonoyl-CoA <=> (S)-3-Hydroxybutanoyl-CoA. (S)-3-Hydroxybutanoyl-CoA <=> Crotonoyl-CoA + H2O (R03026, EC 4.2.1.17). Catalysed by enoyl-CoA hydratase: Echs1; enoyl-CoA hydratase / long-chain 3-hydroxyacyl-CoA dehydrogenase: Mtpalpha.
- (S)-3-Hydroxybutanoyl-CoA <=> Acetoacetyl-CoA. (S)-3-Hydroxybutanoyl-CoA + NAD+ <=> Acetoacetyl-CoA + NADH + H+ (R01975, EC 1.1.1.35). Catalysed by 3-hydroxyacyl-CoA dehydrogenase: 110999114, 110999115.
- Acetoacetyl-CoA <=> Acetyl-CoA. 2 Acetyl-CoA <=> CoA + Acetoacetyl-CoA (R00238, EC 2.3.1.9). Catalysed by acetyl-CoA C-acetyltransferase: 110998281, Acat1 (110999309).
- Pyruvate <=> Oxaloacetate. ATP + Pyruvate + HCO3- <=> ADP + Orthophosphate + Oxaloacetate (R00344, EC 6.4.1.1). Catalysed by pyruvate carboxylase: PCB (110992956).
- Oxaloacetate <=> (S)-Malate. (S)-Malate + NAD+ <=> Oxaloacetate + NADH + H+ (R00342, EC 1.1.1.37). Catalysed by malate dehydrogenase: 110995305, Mdh1 (110996738); malate dehydrogenase: 110993992, 110994093, Mdh2 (110997062), 110998045, 110998556, 111001442.
- 2-Oxoglutarate <=> Isocitrate. Isocitrate + NADP+ <=> 2-Oxoglutarate + CO2 + NADPH + H+ (R00267, EC 1.1.1.42). Catalysed by isocitrate dehydrogenase: Idh (110994600), 111004011.
- Isocitrate <=> cis-Aconitate. Isocitrate <=> cis-Aconitate + H2O (R01900, EC 4.2.1.3). Catalysed by aconitate hydratase: 110992565, mAcon1 (111000135).
- cis-Aconitate <=> Citrate. Citrate <=> cis-Aconitate + H2O (R01325, EC 4.2.1.3). Catalysed by aconitate hydratase: 110992565, mAcon1.
- Citrate <=> Acetyl-CoA. ATP + Citrate + CoA <=> ADP + Orthophosphate + Acetyl-CoA + Oxaloacetate (R00352, EC 2.3.3.8). Catalysed by ATP citrate (pro-S)-lyase: ATPCL (111001964).
- Oxaloacetate + Acetyl-CoA <=> Citrate. Citrate + CoA <=> Acetyl-CoA + H2O + Oxaloacetate (R00351, EC 2.3.3.1). Catalysed by citrate synthase: kdn (110997596).
- Isocitrate <=> Oxalosuccinate. Isocitrate + NADP+ <=> Oxalosuccinate + NADPH + H+ (R01899, EC 1.1.1.42). Catalysed by isocitrate dehydrogenase: Idh, 111004011.
- Oxalosuccinate <=> 2-Oxoglutarate. Oxalosuccinate <=> 2-Oxoglutarate + CO2 (R00268, EC 1.1.1.42). Catalysed by isocitrate dehydrogenase: Idh, 111004011.
- 2-Oxoglutarate <=> L-Glutamate. L-Glutamate + NADP+ + H2O <=> 2-Oxoglutarate + Ammonia + NADPH + H+ (R00248, EC 1.4.1.3). Catalysed by glutamate dehydrogenase (NAD(P)+): 110994159, Gdh (110995262).
- Glutaryl-CoA <=> Crotonoyl-CoA. Glutaryl-CoA + Electron-transferring flavoprotein <=> Crotonoyl-CoA + Reduced electron-transferring flavoprotein + CO2 (R02488, EC 1.3.8.6). Catalysed by glutaryl-CoA dehydrogenase: 111003423.
- L-2-Aminoadipate <=> 2-Oxoadipate. L-2-Aminoadipate + 2-Oxoglutarate <=> 2-Oxoadipate + L-Glutamate (R01939, EC 2.6.1.39). Catalysed by kynurenine/2-aminoadipate aminotransferase: 110992721.
- Glycine <=> L-Serine. 5,10-Methylenetetrahydrofolate + Glycine + H2O <=> Tetrahydrofolate + L-Serine (R00945, EC 2.1.2.1). Catalysed by glycine hydroxymethyltransferase: Shmt (111002823).
- L-Serine <=> Hydroxypyruvate. L-Serine + Glyoxylate <=> Hydroxypyruvate + Glycine (R00588, EC 2.6.1.45). Catalysed by alanine-glyoxylate transaminase / serine-glyoxylate transaminase / serine-pyruvate transaminase: Agxt (110992353).
- Hydroxypyruvate <=> D-Glycerate. D-Glycerate + NAD+ <=> Hydroxypyruvate + NADH + H+ (R01388, EC 1.1.1.81). Catalysed by glyoxylate/hydroxypyruvate reductase: 110993897.
- D-Glycerate <=> 2-Phospho-D-glycerate. D-Glycerate + ATP <=> 2-Phospho-D-glycerate + ADP (R08572, EC 2.7.1.165). Catalysed by glycerate 2-kinase: 110998693.
- 2-Phospho-D-glycerate <=> Phosphoenolpyruvate. 2-Phospho-D-glycerate <=> Phosphoenolpyruvate + H2O (R00658, EC 4.2.1.11). Catalysed by enolase 1/2/3: Eno (110995142), 110997366.
- 5-Carboxy-2-pentenoyl-CoA <=> (3S)-3-Hydroxyadipyl-CoA. 5-Carboxy-2-pentenoyl-CoA + H2O <=> (3S)-3-Hydroxyadipyl-CoA (R06942, EC 4.2.1.17). Catalysed by enoyl-CoA hydratase: Echs1; enoyl-CoA hydratase / long-chain 3-hydroxyacyl-CoA dehydrogenase: Mtpalpha.
- (3S)-3-Hydroxyadipyl-CoA <=> 3-Oxoadipyl-CoA. (3S)-3-Hydroxyadipyl-CoA + NAD+ <=> 3-Oxoadipyl-CoA + NADH + H+ (R06941, EC 1.1.1.35). Catalysed by 3-hydroxyacyl-CoA dehydrogenase: 110999114, 110999115.
- Oxaloacetate <=> L-Aspartate. L-Aspartate + 2-Oxoglutarate <=> Oxaloacetate + L-Glutamate (R00355, EC 2.6.1.1). Catalysed by aspartate aminotransferase, cytoplasmic: Got1 (110992304); aspartate aminotransferase, mitochondrial: Got2 (110999975).
- Pyruvate <=> L-Alanine. L-Alanine + 2-Oxoglutarate <=> Pyruvate + L-Glutamate (R00258, EC 2.6.1.2). Catalysed by alanine transaminase: 111003492.
- Acetate <=> Acetyl-CoA. ATP + Acetate + CoA <=> AMP + Diphosphate + Acetyl-CoA (R00235, EC 6.2.1.1). Catalysed by acetyl-CoA synthetase: AcCoAS (110999958).
- Formate + Tetrahydrofolate <=> 10-Formyltetrahydrofolate. Tetrahydrofolate + Formate + ATP <=> ADP + Orthophosphate + 10-Formyltetrahydrofolate (R00943, EC 6.3.4.3). Catalysed by methylenetetrahydrofolate dehydrogenase (NADP+) / methenyltetrahydrofolate cyclohydrolase / formyltetrahydrofolate synthetase: pug (110993574).
- 10-Formyltetrahydrofolate <=> 5,10-Methenyltetrahydrofolate. 5,10-Methenyltetrahydrofolate + H2O <=> 10-Formyltetrahydrofolate + H+ (R01655, EC 3.5.4.9). Catalysed by methylenetetrahydrofolate dehydrogenase (NADP+) / methenyltetrahydrofolate cyclohydrolase / formyltetrahydrofolate synthetase: pug.
- 5,10-Methenyltetrahydrofolate <=> 5,10-Methylenetetrahydrofolate. 5,10-Methylenetetrahydrofolate + NADP+ <=> 5,10-Methenyltetrahydrofolate + NADPH (R01220, EC 1.5.1.5). Catalysed by methylenetetrahydrofolate dehydrogenase (NADP+) / methenyltetrahydrofolate cyclohydrolase / formyltetrahydrofolate synthetase: pug.
- (2R)-3-Sulfolactate <=> 3-Sulfopyruvate. (2R)-3-Sulfolactate + NAD+ <=> 3-Sulfopyruvate + NADH + H+ (R07136, EC 1.1.1.37). Catalysed by malate dehydrogenase: 110995305, Mdh1; malate dehydrogenase: 110993992, 110994093, Mdh2, 110998045, 110998556, 111001442.
- 3-Oxopropanoate <=> Acetyl-CoA. 3-Oxopropanoate + CoA + NAD+ <=> Acetyl-CoA + CO2 + NADH + H+ (R00705, EC 1.2.1.18, 1.2.1.27). Catalysed by malonate-semialdehyde dehydrogenase (acetylating) / methylmalonate-semialdehyde dehydrogenase: 110996931.
- 3-Oxopropanoate <=> Acetyl-CoA. 3-Oxopropanoate + CoA + NADP+ <=> Acetyl-CoA + CO2 + NADPH + H+ (R00706, EC 1.2.1.18). Catalysed by malonate-semialdehyde dehydrogenase (acetylating) / methylmalonate-semialdehyde dehydrogenase: 110996931.
- D-Fructose 6-phosphate <=> D-Fructose 1,6-bisphosphate. ATP + D-Fructose 6-phosphate <=> ADP + D-Fructose 1,6-bisphosphate (R00756, EC 2.7.1.11). Catalysed by 6-phosphofructokinase 1: Pfk (111004100).
- (S)-Malate <=> Pyruvate + CO2. (S)-Malate + NADP+ <=> Pyruvate + CO2 + NADPH + H+ (R00216, EC 1.1.1.40). Catalysed by malate dehydrogenase (oxaloacetate-decarboxylating)(NADP+): 110998543, 111001154, Men-b (111001171).
- Sulfate <=> Adenylyl sulfate. ATP + Sulfate <=> Diphosphate + Adenylyl sulfate (R00529, EC 2.7.7.4). Catalysed by 3'-phosphoadenosine 5'-phosphosulfate synthase: Papss (110997477).
- Adenylyl sulfate <=> 3'-Phosphoadenylyl sulfate. ATP + Adenylyl sulfate <=> ADP + 3'-Phosphoadenylyl sulfate (R00509, EC 2.7.1.25). Catalysed by 3'-phosphoadenosine 5'-phosphosulfate synthase: Papss.
- Acetaldehyde <=> Acetate. Acetaldehyde + NAD+ + H2O <=> Acetate + NADH + H+ (R00710, EC 1.2.1.3). Catalysed by aldehyde dehydrogenase (NAD+): 110992247, 110997655, 111000584, 111003208, 111003209; aldehyde dehydrogenase family 7 member A1: Aldh7A1 (110996914).
- Acetaldehyde <=> Acetate. Acetaldehyde + NADP+ + H2O <=> Acetate + NADPH + H+ (R00711, EC 1.2.1.5). Catalysed by aldehyde dehydrogenase (NAD(P)+): Aldh-III (111002674).
- Glycolate <=> Glyoxylate. Glycolate + NADP+ <=> Glyoxylate + NADPH + H+ (R00465, EC 1.1.1.79). Catalysed by glyoxylate/hydroxypyruvate reductase: 110993897.
- Glycolate <=> Glyoxylate. Glycolate + Oxygen <=> Glyoxylate + Hydrogen peroxide (R00475, EC 1.1.3.15). Catalysed by (S)-2-hydroxy-acid oxidase: Hao (110996418).
- 3-Hydroxypropanoate <=> 3-Oxopropanoate. 3-Hydroxypropanoate + NAD+ <=> 3-Oxopropanoate + NADH + H+ (R01608, EC 1.1.1.59). Catalysed by 3-hydroxyisobutyrate/3-hydroxypropionate dehydrogenase: hibadh (111001538).
- Succinate <=> Succinyl-CoA. ITP + Succinate + CoA <=> IDP + Orthophosphate + Succinyl-CoA (R00727, EC 6.2.1.4). Catalysed by succinyl-CoA synthetase alpha subunit: 110993025; succinyl-CoA synthetase beta subunit: ScsbetaG (110993744), ScsbetaA (110999427).
- Fumarate + Acetoacetate <=> 4-Fumarylacetoacetate. Acetoacetate + Fumarate <=> 4-Fumarylacetoacetate + H2O (R01364, EC 3.7.1.2). Catalysed by fumarylacetoacetase: Faa (110997723).
- Pyruvate <=> Phosphoenolpyruvate. ATP + Pyruvate <=> ADP + Phosphoenolpyruvate (R00200, EC 2.7.1.40). Catalysed by pyruvate kinase: 110995320, 110997285, 111004164, 111004174.
- Pyruvate <=> Acetyl-CoA. Pyruvate + CoA + NAD+ <=> Acetyl-CoA + CO2 + NADH + H+ (R00209, EC 1.2.1.104). Catalysed by pyruvate dehydrogenase E1 component subunit alpha: L(b002) (110997003); pyruvate dehydrogenase E1 component subunit beta: Pdhb (110994164); dihydrolipoyl dehydrogenase: DLDH (110996740); pyruvate dehydrogenase E2 component (dihydrolipoyllysine-residue acetyltransferase): muc (110998178).
- Succinate semialdehyde <=> Succinate. Succinate semialdehyde + NAD+ + H2O <=> Succinate + NADH + H+ (R00713, EC 1.2.1.24). Catalysed by succinate-semialdehyde dehydrogenase: Ssadh (110993252).
- Oxaloacetate <=> Phosphoenolpyruvate. GTP + Oxaloacetate <=> GDP + Phosphoenolpyruvate + CO2 (R00431, EC 4.1.1.32). Catalysed by phosphoenolpyruvate carboxykinase (GTP): 110996816.
- Oxaloacetate <=> Phosphoenolpyruvate. ITP + Oxaloacetate <=> IDP + Phosphoenolpyruvate + CO2 (R00726, EC 4.1.1.32). Catalysed by phosphoenolpyruvate carboxykinase (GTP): 110996816.
- L-Glutamate <=> L-Glutamine. 2 L-Glutamate + NAD+ <=> L-Glutamine + 2-Oxoglutarate + NADH + H+ (R00093, EC 1.4.1.14). Catalysed by glutamate synthase (NADH): Gogat (110993503).
- L-Glutamate <=> 2-Oxoglutarate. L-Glutamate + NAD+ + H2O <=> 2-Oxoglutarate + Ammonia + NADH + H+ (R00243, EC 1.4.1.3). Catalysed by glutamate dehydrogenase (NAD(P)+): 110994159, Gdh.
- 2-Oxoglutarate <=> Succinyl-CoA. 2-Oxoglutarate + CoA + NAD+ <=> Succinyl-CoA + CO2 + NADH + H+ (R08549, EC 1.2.1.105). Catalysed by 2-oxoglutarate dehydrogenase E1 component: Nc73EF (110998367), 111000197; dihydrolipoyl dehydrogenase: DLDH; 2-oxoglutarate dehydrogenase E2 component (dihydrolipoamide succinyltransferase): 110992011, 111001780.
- L-Glutamate <=> 4-Aminobutanoate. L-Glutamate <=> 4-Aminobutanoate + CO2 (R00261, EC 4.1.1.15). Catalysed by glutamate decarboxylase: Gad1 (110995930).
- 4-Aminobutanoate <=> Succinate semialdehyde. 4-Aminobutanoate + 2-Oxoglutarate <=> Succinate semialdehyde + L-Glutamate (R01648, EC 2.6.1.19). Catalysed by 4-aminobutyrate aminotransferase / (S)-3-amino-2-methylpropionate transaminase: Gabat (110992699).
- L-Glutamate <=> L-Glutamyl-tRNA(Glu). tRNA(Glu) + L-Glutamate + ATP <=> L-Glutamyl-tRNA(Glu) + Diphosphate + AMP (R05578, EC 6.1.1.17). Catalysed by glutamyl-tRNA synthetase: GluRS-m (110993483); bifunctional glutamyl/prolyl-tRNA synthetase: GluProRS (110992010).
- 5-Aminolevulinate <=> Porphobilinogen. 2 5-Aminolevulinate <=> Porphobilinogen + 2 H2O (R00036, EC 4.2.1.24). Catalysed by porphobilinogen synthase: 110991824.
- Porphobilinogen <=> Hydroxymethylbilane. 4 Porphobilinogen + H2O <=> Hydroxymethylbilane + 4 Ammonia (R00084, EC 2.5.1.61). Catalysed by hydroxymethylbilane synthase: l(3)02640 (110997766).
- Hydroxymethylbilane <=> Uroporphyrinogen III. Hydroxymethylbilane <=> Uroporphyrinogen III + H2O (R03165, EC 4.2.1.75). Catalysed by uroporphyrinogen-III synthase: Uros1 (110994840).
- Isocitrate <=> 2-Oxoglutarate. Isocitrate + NAD+ <=> 2-Oxoglutarate + CO2 + NADH + H+ (R00709, EC 1.1.1.41). Catalysed by isocitrate dehydrogenase (NAD+): Idh3g (110996836), Idh3b (110997241), Idh3a (111001006).
- 3-Phospho-D-glycerate <=> 3-Phosphonooxypyruvate. 3-Phospho-D-glycerate + NAD+ <=> 3-Phosphonooxypyruvate + NADH + H+ (R01513, EC 1.1.1.95). Catalysed by D-3-phosphoglycerate dehydrogenase / 2-oxoglutarate reductase: 110997374.
- D-Ribose 5-phosphate <=> 5-Phospho-alpha-D-ribose 1-diphosphate. ATP + D-Ribose 5-phosphate <=> AMP + 5-Phospho-alpha-D-ribose 1-diphosphate (R01049, EC 2.7.6.1). Catalysed by ribose-phosphate pyrophosphokinase: Prps (111000898), 111003638.
- L-2-Aminoadipate 6-semialdehyde <=> L-2-Aminoadipate. L-2-Aminoadipate 6-semialdehyde + NAD+ + H2O <=> L-2-Aminoadipate + NADH + H+ (R03102, EC 1.2.1.31). Catalysed by aldehyde dehydrogenase family 7 member A1: Aldh7A1.
- L-2-Aminoadipate 6-semialdehyde <=> L-2-Aminoadipate. L-2-Aminoadipate 6-semialdehyde + NADP+ + H2O <=> L-2-Aminoadipate + NADPH + H+ (R03103, EC 1.2.1.31). Catalysed by aldehyde dehydrogenase family 7 member A1: Aldh7A1.
- Hydrogen sulfide + O-Acetyl-L-serine <=> Acetate + L-Cysteine. O-Acetyl-L-serine + Hydrogen sulfide <=> L-Cysteine + Acetate (R00897, EC 2.5.1.47). Catalysed by cysteine synthase: 110998030, 110998794, 111003052.
- L-Serine <=> 5,10-Methylenetetrahydromethanopterin. L-Serine + 5,6,7,8-Tetrahydromethanopterin <=> 5,10-Methylenetetrahydromethanopterin + Glycine + H2O (R09099, EC 2.1.2.1). Catalysed by glycine hydroxymethyltransferase: Shmt.
- 2-Phospho-D-glycerate <=> 3-Phospho-D-glycerate (R01518, EC 5.4.2.11). Catalysed by 2,3-bisphosphoglycerate-dependent phosphoglycerate mutase: Pglym (111002074).
- alpha-D-Glucose 6-phosphate <=> beta-D-Fructose 6-phosphate (R02740, EC 5.3.1.9). Catalysed by glucose-6-phosphate isomerase: Pgi.
- Homogentisate <=> 4-Maleylacetoacetate. Homogentisate + Oxygen <=> 4-Maleylacetoacetate (R02519, EC 1.13.11.5). Catalysed by homogentisate 1,2-dioxygenase: hgo (110995433).
- 4-Maleylacetoacetate <=> 4-Fumarylacetoacetate (R03181, EC 5.2.1.2). Catalysed by maleylacetoacetate isomerase: GSTz1 (110991996), GSTz2 (110993757).
- S-(Hydroxymethyl)glutathione <=> S-Formylglutathione. S-(Hydroxymethyl)glutathione + NAD+ <=> S-Formylglutathione + NADH + H+ (R06983, EC 1.1.1.284). Catalysed by S-(hydroxymethyl)glutathione dehydrogenase / alcohol dehydrogenase: Fdh (111003443).
- S-Formylglutathione <=> Formate. S-Formylglutathione + H2O <=> Formate + Glutathione (R00527, EC 3.1.2.12). Catalysed by S-formylglutathione hydrolase: 111001712.
- Xanthine <=> Urate. Xanthine + NAD+ + H2O <=> Urate + NADH + H+ (R02103, EC 1.17.1.4). Catalysed by xanthine dehydrogenase/oxidase: 110991669, 110991684, 110991702, 110991712, 110992974, 110992986, Xdh2 (110994009), ry (110994024), 111002738, 123689272.
- Urate <=> 5-Hydroxyisourate. Urate + Oxygen + H2O <=> 5-Hydroxyisourate + Hydrogen peroxide (R02106, EC 1.7.3.3). Catalysed by urate oxidase: Uro (110994260).
- 5-Hydroxyisourate <=> 5-Hydroxy-2-oxo-4-ureido-2,5-dihydro-1H-imidazole-5-carboxylate. 5-Hydroxyisourate + H2O <=> 5-Hydroxy-2-oxo-4-ureido-2,5-dihydro-1H-imidazole-5-carboxylate (R06601, EC 3.5.2.17). Catalysed by 5-hydroxyisourate hydrolase: 111001353.
- (S)-Allantoin <=> Allantoate. (S)-Allantoin + H2O <=> Allantoate (R02425, EC 3.5.2.5). Catalysed by allantoinase: 110992729, 110992762.
- Allantoate <=> (S)-Ureidoglycolate + Urea. Allantoate + H2O <=> (S)-Ureidoglycolate + Urea (R02422, EC 3.5.3.4). Catalysed by allantoicase: 111004158.
- Ammonia <=> L-Glutamine. ATP + L-Glutamate + Ammonia <=> ADP + Orthophosphate + L-Glutamine (R00253, EC 6.3.1.2). Catalysed by glutamine synthetase: 110994676, 110995749, 110997557, 110997914, 110997915, 123689097.
- 1,3,7-Trimethyluric acid <=> 3,6,8-Trimethylallantoin. 1,3,7-Trimethyluric acid + Oxygen + 2 H2O <=> 3,6,8-Trimethylallantoin + CO2 + Hydrogen peroxide (R07981, EC 1.7.3.3). Catalysed by urate oxidase: Uro.
- 3'-Phosphoadenylyl sulfate <=> Adenylyl sulfate. 3'-Phosphoadenylyl sulfate + H2O <=> Adenylyl sulfate + Orthophosphate (R00508, EC 3.1.3.7). Catalysed by 3'(2'), 5'-bisphosphate nucleotidase: 110997490; Golgi-resident PAP phosphatase: 111003487.
- Sulfite <=> Sulfate. Sulfite + Oxygen + H2O <=> Sulfate + Hydrogen peroxide (R00533, EC 1.8.3.1). Catalysed by sulfite oxidase: shop (110993692).
- Hydrogen sulfide <=> S-Sulfanylglutathione. Hydrogen sulfide + Glutathione + Quinone <=> S-Sulfanylglutathione + Hydroquinone (R11929, EC 1.8.5.8). Catalysed by eukaryotic sulfide quinone oxidoreductase: Sqor (111000149), 111000150.
- S-Sulfanylglutathione <=> Sulfite. S-Sulfanylglutathione + Oxygen + H2O <=> Glutathione + Sulfite (R08678, EC 1.13.11.18). Catalysed by sulfur dioxygenase: 110995493, sprt (110999564).
- Methanethiol <=> Hydrogen sulfide. Methanethiol + Oxygen + H2O <=> Hydrogen sulfide + Formaldehyde + Hydrogen peroxide (R01851, EC 1.8.3.4). Catalysed by methanethiol oxidase: 111003097.
- D-Glucose 1-phosphate <=> UDP-glucose. UTP + D-Glucose 1-phosphate <=> Diphosphate + UDP-glucose (R00289, EC 2.7.7.9). Catalysed by UTP--glucose-1-phosphate uridylyltransferase: UGP (110998613).
- UDP-glucose <=> UDP-glucuronate. UDP-glucose + H2O + 2 NAD+ <=> UDP-glucuronate + 2 NADH + 2 H+ (R00286, EC 1.1.1.22). Catalysed by UDPglucose 6-dehydrogenase: sgl (110995943).
- O-Phospho-L-serine <=> L-Serine. O-Phospho-L-serine + H2O <=> L-Serine + Orthophosphate (R00582, EC 3.1.3.3). Catalysed by phosphoserine phosphatase: aay (110994534).
- Ethanol <=> Acetaldehyde. Ethanol + NADP+ <=> Acetaldehyde + NADPH + H+ (R00746, EC 1.1.1.2). Catalysed by alcohol dehydrogenase (NADP+): 110993075, 110993101.
- Ethanol <=> Acetaldehyde. Ethanol + NAD+ <=> Acetaldehyde + NADH + H+ (R00754, EC 1.1.1.1). Catalysed by S-(hydroxymethyl)glutathione dehydrogenase / alcohol dehydrogenase: Fdh.
- D-Fructose 1-phosphate <=> Glycerone phosphate. D-Fructose 1-phosphate <=> Glycerone phosphate + D-Glyceraldehyde (R02568, EC 4.1.2.13). Catalysed by fructose-bisphosphate aldolase, class I: Ald1, 111004324.
- alpha-D-Glucose <=> beta-D-Glucose (R01602, EC 5.1.3.3). Catalysed by aldose 1-epimerase: 110993109, 110999745.
- D-Glucono-1,5-lactone <=> D-Gluconic acid. D-Glucono-1,5-lactone + H2O <=> D-Gluconic acid (R01519, EC 3.1.1.17). Catalysed by gluconolactonase: 110997318, 110997342, 123689749.
- beta-D-Glucose <=> beta-D-Glucose 6-phosphate. ATP + beta-D-Glucose <=> ADP + beta-D-Glucose 6-phosphate (R01600, EC 2.7.1.1). Catalysed by hexokinase: 110991605, Hex-A (110993177).
- beta-D-Glucose <=> beta-D-Glucose 6-phosphate. beta-D-Glucose + ADP <=> beta-D-Glucose 6-phosphate + AMP (R09086, EC 2.7.1.147). Catalysed by ADP-dependent glucokinase: 111001851.
- alpha-D-Glucose <=> alpha-D-Glucose 6-phosphate. ATP + alpha-D-Glucose <=> ADP + alpha-D-Glucose 6-phosphate (R01786, EC 2.7.1.1). Catalysed by hexokinase: 110991605, Hex-A.
- alpha-D-Glucose <=> alpha-D-Glucose 6-phosphate. alpha-D-Glucose + ADP <=> alpha-D-Glucose 6-phosphate + AMP (R09085, EC 2.7.1.147). Catalysed by ADP-dependent glucokinase: 111001851.
- D-Glucose 1-phosphate <=> alpha-D-Glucose 6-phosphate (R00959, EC 5.4.2.2). Catalysed by phosphoglucomutase: Pgm1 (110996120); phosphoglucomutase / phosphopentomutase: Pgm2a (110999253).
- Butanoyl-CoA <=> Crotonoyl-CoA. Butanoyl-CoA + FAD <=> FADH2 + Crotonoyl-CoA (R01175, EC 1.3.8.1). Catalysed by butyryl-CoA dehydrogenase: Arc42 (110991435).
- myo-Inositol <=> 2,4,6/3,5-Pentahydroxycyclohexanone. myo-Inositol + NAD+ <=> 2,4,6/3,5-Pentahydroxycyclohexanone + NADH + H+ (R01183, EC 1.1.1.18). Catalysed by myo-inositol 2-dehydrogenase / D-chiro-inositol 1-dehydrogenase: 110992880.
- Benzoyl phosphate <=> Benzoate. Benzoyl phosphate + H2O <=> Benzoate + Orthophosphate (R01421, EC 3.6.1.7). Catalysed by acylphosphatase: 110993107, 110999226, 111001946.
- Pyridoxamine <=> Pyridoxal. Pyridoxamine + H2O + Oxygen <=> Pyridoxal + Ammonia + Hydrogen peroxide (R01710, EC 1.4.3.5). Catalysed by pyridoxamine 5'-phosphate oxidase: Pnpo (110998025).
- Pyridoxine <=> Pyridoxal. Pyridoxine + Oxygen <=> Pyridoxal + Hydrogen peroxide (R01711, EC 1.4.3.5). Catalysed by pyridoxamine 5'-phosphate oxidase: Pnpo.
- L-Threonine <=> Glycine. L-Threonine <=> Glycine + Acetaldehyde (R00751, EC 4.1.2.48). Catalysed by threonine aldolase: 110997618.
- (S)-Lactate <=> Pyruvate. (S)-Lactate + NAD+ <=> Pyruvate + NADH + H+ (R00703, EC 1.1.1.27). Catalysed by L-lactate dehydrogenase: Ldh (110999759).
- epsilon-Caprolactone <=> 6-Hydroxyhexanoic acid. epsilon-Caprolactone + H2O <=> 6-Hydroxyhexanoic acid (R03751, EC 3.1.1.17). Catalysed by gluconolactonase: 110997318, 110997342, 123689749.
- 6-Hydroxyhexanoic acid <=> Adipate semialdehyde. 6-Hydroxyhexanoic acid + NADP+ <=> Adipate semialdehyde + NADPH + H+ (R05231, EC 1.1.1.2). Catalysed by alcohol dehydrogenase (NADP+): 110993075, 110993101.
- 3-Hydroxy-3-(4-methylpent-3-en-1-yl)glutaryl-CoA <=> 7-Methyl-3-oxo-6-octenoyl-CoA. 3-Hydroxy-3-(4-methylpent-3-en-1-yl)glutaryl-CoA <=> 7-Methyl-3-oxo-6-octenoyl-CoA + Acetate (R08090, EC 4.1.3.4). Catalysed by hydroxymethylglutaryl-CoA lyase: Hmgc (110994858).
- 3-Hydroxy-5-methylhex-4-enoyl-CoA <=> 5-Methyl-3-oxo-4-hexenoyl-CoA. 3-Hydroxy-5-methylhex-4-enoyl-CoA + NAD+ <=> 5-Methyl-3-oxo-4-hexenoyl-CoA + NADH + H+ (R08094, EC 1.1.1.35). Catalysed by 3-hydroxyacyl-CoA dehydrogenase: 110999114, 110999115.
- O-Phospho-L-serine <=> 3-Phosphonooxypyruvate. O-Phospho-L-serine + 2-Oxoglutarate <=> 3-Phosphonooxypyruvate + L-Glutamate (R04173, EC 2.6.1.52). Catalysed by phosphoserine aminotransferase: Psat1 (111000595).
- Chloroacetaldehyde <=> Chloroacetic acid. Chloroacetaldehyde + NAD+ + H2O <=> Chloroacetic acid + NADH + H+ (R05286, EC 1.2.1.3). Catalysed by aldehyde dehydrogenase (NAD+): 110992247, 110997655, 111000584, 111003208, 111003209.
- trans-3-Chloro-2-propene-1-ol <=> trans-3-Chloroallyl aldehyde. trans-3-Chloro-2-propene-1-ol + NAD+ <=> trans-3-Chloroallyl aldehyde + NADH + H+ (R05233, EC 1.1.1.1). Catalysed by S-(hydroxymethyl)glutathione dehydrogenase / alcohol dehydrogenase: Fdh.
- trans-3-Chloroallyl aldehyde <=> trans-3-Chloroacrylic acid. trans-3-Chloroallyl aldehyde + H2O <=> trans-3-Chloroacrylic acid + 2 H+ (R05237, EC 1.2.1.3). Catalysed by aldehyde dehydrogenase (NAD+): 110992247, 110997655, 111000584, 111003208, 111003209.
- cis-3-Chloro-2-propene-1-ol <=> cis-3-Chloroallyl aldehyde. cis-3-Chloro-2-propene-1-ol + NAD+ <=> cis-3-Chloroallyl aldehyde + NADH + H+ (R05234, EC 1.1.1.1). Catalysed by S-(hydroxymethyl)glutathione dehydrogenase / alcohol dehydrogenase: Fdh.
- cis-3-Chloroallyl aldehyde <=> cis-3-Chloroacrylic acid. cis-3-Chloroallyl aldehyde + H2O <=> cis-3-Chloroacrylic acid + 2 H+ (R05238, EC 1.2.1.3). Catalysed by aldehyde dehydrogenase (NAD+): 110992247, 110997655, 111000584, 111003208, 111003209.
- Phenylacetaldehyde <=> Phenylacetic acid. Phenylacetaldehyde + NAD+ + H2O <=> Phenylacetic acid + NADH + H+ (R02536, EC 1.2.1.5). Catalysed by aldehyde dehydrogenase (NAD(P)+): Aldh-III.
- Phenylacetaldehyde <=> Phenylacetic acid. Phenylacetaldehyde + NADP+ + H2O <=> Phenylacetic acid + NADPH + H+ (R02537, EC 1.2.1.5). Catalysed by aldehyde dehydrogenase (NAD(P)+): Aldh-III.
- 1-Hydroxymethylnaphthalene <=> 1-Naphthaldehyde. 1-Hydroxymethylnaphthalene + NAD+ <=> 1-Naphthaldehyde + NADH + H+ (R06917, EC 1.1.1.1). Catalysed by S-(hydroxymethyl)glutathione dehydrogenase / alcohol dehydrogenase: Fdh.
- (2-Naphthyl)methanol <=> 2-Naphthaldehyde. (2-Naphthyl)methanol + NAD+ <=> 2-Naphthaldehyde + NADH + H+ (R06927, EC 1.1.1.1). Catalysed by S-(hydroxymethyl)glutathione dehydrogenase / alcohol dehydrogenase: Fdh.
- L-Fuconate <=> 2-Dehydro-3-deoxy-L-fuconate. L-Fuconate <=> 2-Dehydro-3-deoxy-L-fuconate + H2O (R03688, EC 4.2.1.68). Catalysed by L-fuconate dehydratase: 111003915.
- 1D-chiro-Inositol <=> 1-Keto-D-chiro-inositol. 1D-chiro-Inositol + NAD+ <=> 1-Keto-D-chiro-inositol + NADH + H+ (R09951, EC 1.1.1.369). Catalysed by myo-inositol 2-dehydrogenase / D-chiro-inositol 1-dehydrogenase: 110992880.

Other genes on the map
- Amacr (111002342): alpha-methylacyl-CoA racemase isoform X1 [K01796; EC 5.1.99.4]

Modules complete in this genome
- Pentose phosphate pathway (Pentose phosphate cycle) (M00004)
- Pentose phosphate pathway, oxidative phase, glucose-6P => ribulose-5P (M00006)
- Pentose phosphate pathway, non-oxidative phase, fructose-6P => ribose-5P (M00007)
